One subsystem of KBase model GCF_000723425.2, a genome-scale metabolic model of Mycobacterium marinum E11: 3 reactions and 2 genes.
The model file names no subsystems; reactions are grouped by the subsystem or pathway that their identifiers have in BiGG, VMH, KEGG or MetaCyc, so a group may be only a fragment of its pathway.

- H2O + O2 + Tyramine => NH3 + H2O2 + 4-Hydroxyphenylacetaldehyde in the cytosol. Tyramine:oxygen oxidoreductase(deaminating)(flavin-containing) (EC 1.4.3.21, 1.4.3.4, 1.4.3.6), encoded by MMARE11_RS12470.
- H+ + 5-Carboxy-2-oxohept-3-enedioate => CO2 + 2-Hydroxyhepta-2,4-dienedioate in the cytosol. 5-Oxopent-3-ene-1,2,5-tricarboxylate carboxy-lyase (EC 4.1.1.68), encoded by MMARE11_RS08030.
- 2-Hydroxyhepta-2,4-dienedioate => 2-Oxohept-3-enedioate in the cytosol. rxn02885 (EC 5.3.2.M1, 5.3.3.-), encoded by MMARE11_RS08030.

Subsystem: Tyrosine metabolism